SRR9222152.asm1 (Gibbons-Lab/2021_microbiome_course_data): Carbohydrates and related molecules
Organism: an organism or community that the file does not name
10 reactions and 6 genes.
The model file names no subsystems; reactions are grouped by the subsystem or pathway that their identifiers have in BiGG, VMH, KEGG or MetaCyc, so a group may be only a fragment of its pathway.

1. Arabinose reductase, EC 1.1.1.2, 1.1.1.21
   L-Arabinose + H+ + NADPH ⇌ L Arabinitol + NADP+  (cytosol)
   Genes: k141_1227_32
   MetaNetX MNXR95911

2. FORAMD, EC 3.5.1.49
   Formamide + H2O → Formate + Ammonium  (cytosol)
   Rhea 21948, 21949; KEGG R00524; MetaNetX MNXR99615

3. Glyoxalate carboligase, EC 4.1.1.47
   2 Glyoxylate + H+ → 2 Hydroxy 3 oxopropanoate + CO2  (cytosol)
   Genes: k141_917_34
   Rhea 10136, 10137; KEGG R00013; MetaNetX MNXR100303

4. 2 hydroxy 3 oxopropionate reductase  NAD, EC 1.1.1.60
   (R)-Glycerate + NAD+ ⇌ 2 Hydroxy 3 oxopropanoate + H+ + NADH  (cytosol)
   Rhea 18845, 18846; KEGG R01745; MetaNetX MNXR100682

5. Gluconokinase, EC 2.7.1.12
   ATP + D Gluconate ⇌ 6-Phospho-D-gluconate + ADP + H+  (cytosol)
   Rhea 19433, 19434; KEGG R01737; MetaNetX MNXR100390

6. Inositol catabolic reactions  lumped
   2-Inosose + ATP → ADP + Dihydroxyacetone phosphate + 2 H+ + Malonate semialdehyde  (cytosol)
   Genes: k141_1539_53
   MetaNetX MNXR100843

7. Alpha N arabinofuranosidase
   Alpha L Arabinan + 3 H2O → 3 L-Arabinose  (extracellular space)
   Genes: k141_2101_31
   MetaNetX MNXR100955

8. Maltodextrin glucosidase  dextrin
   Dextrin + 2 H2O → 2 D-Glucose  (cytosol)
   Genes: k141_178_49
   MetaNetX MNXR101624

9. B phosphoglucomutase, EC 5.4.2.6
   Beta D glucose 6 phosphate ⇌ Beta D Glucose 1 phosphate  (cytosol)
   Rhea 20113, 20114; KEGG R02728; MetaNetX MNXR102549

10. Succinate dehydrogenase
   FADH2 [cytosol] + 2 H+ [extracellular space] + Menaquinone 7 [cytosol] → FAD [cytosol] + 2 H+ [cytosol] + Menaquinol 7 [cytosol]
   Genes: k141_1896_61
   MetaNetX MNXR104631